Pyruvate metabolism in Enterococcus faecalis UAA769
Subsystem of AGORA2 Enterococcus faecalis UAA769, a genome-scale metabolic model of Enterococcus faecalis UAA769, version 2.01. It holds 20 reactions and 24 genes.

reaction | equation | compartment | EC | gene rule | PMID
ACALD: acetaldehyde dehydrogenase (acetylating) | Acetaldehyde + Coenzyme A + Nicotinamide adenine dinucleotide <-> Acetyl-CoA + proton + Nicotinamide adenine dinucleotide - reduced | cytosol | 1.2.1.10 | SC7_RS10905 or SC7_RS07135 | -
ACCOACL: Acetyl-CoA:carbon-dioxide ligase (ADP-forming) | Acetyl-CoA + Carboxybiotin-carboxyl-carrier protein -> Holocarboxylase (biotin covalent bound to Lys residue of apoC) + Malonyl-CoA | cytosol | 6.4.1.2 | SC7_RS18905 and SC7_RS18900 | -
POR4: Pyruvate-flavodoxin oxidoreductase (EC 1.2.7.-) | Acetyl-CoA + Carbon dioxide + Reduced ferredoxin <-> Coenzyme A + Oxidized ferredoxin + proton + Pyruvate | cytosol | 1.2.7.1 | SC7_RS13035 or SC7_RS14460 | -
LDH_D: D-Lactate Dehydrogenase | D-lactate + Nicotinamide adenine dinucleotide <-> proton + Nicotinamide adenine dinucleotide - reduced + Pyruvate | cytosol | 1.1.1.28 | SC7_RS16450 | -
PFL: pyruvate formate lyase | Coenzyme A + Pyruvate -> Acetyl-CoA + Formate | cytosol | 2.3.1.54 | SC7_RS10850 or SC7_RS10845 | -
PTAr: phosphotransacetylase | Acetyl-CoA + hydrogenphosphate <-> Acetyl phosphate + Coenzyme A | cytosol | 2.3.1.8 | SC7_RS07380 | -
ACKr: acetate kinase | Acetate + ATP <-> Acetyl phosphate + ADP | cytosol | 2.7.2.1 | SC7_RS12485 | -
ALCD19: alcohol dehydrogenase (glycerol) | D-Glyceraldehyde + proton + Nicotinamide adenine dinucleotide - reduced <-> Glycerol + Nicotinamide adenine dinucleotide | cytosol | 1.1.1.1 | SC7_RS07135 or SC7_RS11860 or SC7_RS10950 | -
ALCD4: alcohol dehydrogenase (butanol) | butanol + Nicotinamide adenine dinucleotide <-> Butanal + proton + Nicotinamide adenine dinucleotide - reduced | cytosol | 1.1.1.- | unknown gene and SC7_RS17920 | -
DHAPT: Dihydroxyacetone phosphotransferase | glycerone + Phosphoenolpyruvate -> Dihydroxyacetone phosphate + Pyruvate | cytosol | 2.7.1.121 | SC7_RS09945 or SC7_RS09945 or SC7_RS09955 or SC7_RS09950 | -
MGSA: Methylglyoxal Synthase | Dihydroxyacetone phosphate -> methylglyoxal + hydrogenphosphate | cytosol | 4.2.3.3 | SC7_RS07330 | -
LGTHL: Lactoylglutathione Lyase | Reduced glutathione + methylglyoxal -> (R)-S-lactoylglutathionate(1-) | cytosol | 4.4.1.5 | SC7_RS08825 | -
GLYOX: Hydroxyacylglutathione Hydrolase | Water + (R)-S-lactoylglutathionate(1-) -> Reduced glutathione + proton + D-lactate | cytosol | 3.1.2.6 | SC7_RS14090 | -
D_LACD: D-Lactate dehydrogenase irreversible | 2 Ferricytochrome c + D-lactate -> 2 Ferrocytochrome C + 2 proton + Pyruvate | cytosol | 1.1.2.4, 1.1.2.5 | SC7_RS16450 | -
LDH_D2: D-lactate dehydrogenase | D-lactate + Ubiquinone-8 -> Pyruvate + Ubiquinol-8 | cytosol | 1.1.2.4 | SC7_RS16450 | -
LCADi: Lactaldehyde Dehydrogenase | Water + (S)-lactaldehyde + Nicotinamide adenine dinucleotide -> 2 proton + L-lactate + Nicotinamide adenine dinucleotide - reduced | cytosol | 1.2.1.22 | SC7_RS18210 | -
L_LACD: L-Lactate dehydrogenase, irreversible | 2 Ferricytochrome c + L-lactate -> 2 Ferrocytochrome C + 2 proton + Pyruvate | cytosol | - | SC7_RS18215 or SC7_RS05935 | -
L_LACD2: L-Lactate dehydrogenase (ubiquinone) | L-lactate + Ubiquinone-8 -> Pyruvate + Ubiquinol-8 | cytosol | 1.1.2.3 | SC7_RS18215 or SC7_RS05935 | -
L_LACD3: L-Lactate dehydrogenase (menaquinone) | L-lactate + Menaquinone 8 -> Menaquinol 8 + Pyruvate | cytosol | 1.1.2.3 | SC7_RS18215 or SC7_RS05935 | -
ME2: Malic Enzyme (NADP) | L-malate + Nicotinamide adenine dinucleotide phosphate -> Carbon dioxide + Nicotinamide adenine dinucleotide phosphate - reduced + Pyruvate | cytosol | 1.1.1.40 | SC7_RS09130 | -

Genes: SC7_RS10905, SC7_RS07135, SC7_RS18905, SC7_RS18900, SC7_RS12485, SC7_RS11860, SC7_RS10950, SC7_RS17920, SC7_RS09945, SC7_RS09955, SC7_RS09950, SC7_RS16450, SC7_RS14090, SC7_RS18210, SC7_RS08825, SC7_RS18215, SC7_RS05935, SC7_RS09130, SC7_RS07330, SC7_RS10850, SC7_RS10845, SC7_RS13035, SC7_RS14460, SC7_RS07380